A KEGG organism pathway
Organism: Mycobacterium sp. VKM Ac-1817D (Prokaryotes > Bacteria > Actinomycetota > Mycobacterium)
Genes are placed on KEGG's reference pathway by orthology. The organism may not use every step.

[Reactions]
  (-)-trans-Carveol => (-)-Carvone. (-)-trans-Carveol + NADP+ <=> (-)-Carvone + NADPH + H+ (R03114, EC 1.1.1.243). Catalysed by (-)-trans-carveol dehydrogenase: G155_01845.
  (3S,6R)-6-Isopropenyl-3-methyl-2-oxo-oxepanone => (5R)-6-Hydroxy-5-isopropenyl-2-methylhexanoate. (3S,6R)-6-Isopropenyl-3-methyl-2-oxo-oxepanone + H2O <=> (5R)-6-Hydroxy-5-isopropenyl-2-methylhexanoate (R06391, EC 3.1.1.83). Catalysed by epsilon-lactone hydrolase: G155_24430, G155_10735.
  (4R,7R)-4-Isopropenyl-7-methyl-2-oxo-oxepanone => (3R)-6-Hydroxy-3-isopropenyl-heptanoate. (4R,7R)-4-Isopropenyl-7-methyl-2-oxo-oxepanone + H2O <=> (3R)-6-Hydroxy-3-isopropenyl-heptanoate (R06390, EC 3.1.1.83). Catalysed by epsilon-lactone hydrolase: G155_24430, G155_10735.
  Perillyl aldehyde => Perillic acid. Perillyl aldehyde + H2O + NAD+ <=> Perillic acid + NADH + H+ (R06366, EC 1.2.1.3). Catalysed by aldehyde dehydrogenase (NAD+): G155_10815, G155_05120, G155_20475, G155_20525, G155_01255, G155_01350, G155_13830, G155_04170, G155_12000.
  (3S,6S)-6-Isopropenyl-3-methyl-2-oxo-oxepanone => (5S)-6-Hydroxy-5-isopropenyl-2-methylhexanoate. (3S,6S)-6-Isopropenyl-3-methyl-2-oxo-oxepanone + H2O <=> (5S)-6-Hydroxy-5-isopropenyl-2-methylhexanoate (R06393, EC 3.1.1.83). Catalysed by epsilon-lactone hydrolase: G155_24430, G155_10735.
  (4S,7R)-4-Isopropenyl-7-methyl-2-oxo-oxepanone => (3S)-6-Hydroxy-3-isopropenyl-heptanoate. (4S,7R)-4-Isopropenyl-7-methyl-2-oxo-oxepanone + H2O <=> (3S)-6-Hydroxy-3-isopropenyl-heptanoate (R06392, EC 3.1.1.83). Catalysed by epsilon-lactone hydrolase: G155_24430, G155_10735.
  (R)-Limonene => Limonene-1,2-epoxide. (R)-Limonene + NADH + Oxygen + H+ <=> Limonene-1,2-epoxide + NAD+ + H2O (R06398, EC 1.14.13.107). Catalysed by limonene 1,2-monooxygenase: G155_01850, G155_26930.
  Limonene-1,2-epoxide => Limonene-1,2-diol. Limonene-1,2-epoxide + H2O <=> Limonene-1,2-diol (R05784, EC 3.3.2.8). Catalysed by limonene-1,2-epoxide hydrolase: G155_12725, G155_23395, G155_01855.
  (S)-Limonene => (4S)-Limonene-1,2-epoxide. (S)-Limonene + NADH + H+ + Oxygen <=> (4S)-Limonene-1,2-epoxide + NAD+ + H2O (R09385, EC 1.14.13.107). Catalysed by limonene 1,2-monooxygenase: G155_01850, G155_26930.
  (4S)-Limonene-1,2-epoxide => (1R,2R,4S)-Limonene-1,2-diol. (4S)-Limonene-1,2-epoxide + H2O <=> (1R,2R,4S)-Limonene-1,2-diol (R09387, EC 3.3.2.8). Catalysed by limonene-1,2-epoxide hydrolase: G155_12725, G155_23395, G155_01855.
  (S)-Limonene => (4S)-Limonene-1,2-epoxide. (S)-Limonene + NADPH + Oxygen + H+ <=> (4S)-Limonene-1,2-epoxide + NADP+ + H2O (R09389, EC 1.14.13.107). Catalysed by limonene 1,2-monooxygenase: G155_01850, G155_26930.
  (R)-Limonene => Limonene-1,2-epoxide. (R)-Limonene + NADPH + Oxygen + H+ <=> Limonene-1,2-epoxide + NADP+ + H2O (R09393, EC 1.14.13.107). Catalysed by limonene 1,2-monooxygenase: G155_01850, G155_26930.

The pathway described above: Limonene and pinene degradation - Mycobacterium sp. VKM Ac-1817D
KEGG pathway myv00903
Class: Metabolism > Metabolism of terpenoids and polyketides
